Lactobacillus reuteri strain 601l (Tjmoutinho/Lactobacillus): Exchange and demand reactions
Organism: Limosilactobacillus reuteri
84 reactions.

Boundary reactions, extracellular, both ways: Urea; H+; L-methionine R-oxide; Pb; Glycine; Salicin; Cd2+; GLUM; D-Fructose; H2O; L-Glutamate; Na+; Cu2+; Glycerol-3-phosphate; L-Arabinose; D-Mannitol; GLCN; NH3; L-Arginine; Ornithine; Fe2+; Maltose; Nicotinamide ribonucleotide; Glycerol; Phosphate; L-Methionine; Zn2+; D-Glucose; Sucrose; Dulcose; D-Serine; GABA; L-Serine; Xylose; D-Methionine; N-Acetyl-D-glucosamine; Ursin; XAN; Riboflavin; Sorbitol; D-Alanine; Galactose; Mg; L-Malate; D-Mannose; L-Lysine; fe3; Mn2+; Co2+; L-Methionine S-oxide; Cl-; 2-Oxoglutarate; Hg2+; TRHL; HYXN; BIOT; O2; Uracil; L-Glutamine; K+; Thiamin; CELB; CO2; Dephospho-CoA; L-Tyrosine; ocdca; Folate; S-Ribosylhomocysteine; L-Histidine; Ala-Leu; L-Leucine; L-Valine; Chorismate; CoA; L-Phenylalanine; Guanosine; 4-Hydroxybenzoate; Ca2+; L-Isoleucine; Heme; Sulfate; Spermidine; L-Tryptophan.

Boundary reactions, cytosol, both ways: Biomass.